AGORA2 Salmonella enterica subsp enterica serovar Newport str JS09102: Vitamin A metabolism
Organism: Salmonella enterica subsp enterica serovar Newport str JS09102
4 reactions and 9 genes.

reaction | equation | compartment | EC | gene rule | PMID
RDH1: Retinol Dehydrogenase (All-Trans) | NAD+ + All-trans-Retinol ⇌ H+ + NADH + All-trans-Retinal | cytosol | 1.1.1.1, 1.1.1.105 | WP_000152557.1 or G209_RS29940 or G209_RS30830 or G209_RS37180 or WP_000864924.1 | -
RETI1: Retinol Isomerase (11-Cis) | All-trans-Retinol ⇌ 11-cis-retinol | cytosol | 5.2.1.7 | WP_001216339.1 | -
HMR_6671: Long-Chain-Alcohol O-Fatty-Acyltransferase | Palmitoyl-CoA (n-C16:0CoA) + 11-cis-retinol ⇌ 11-Cis-Retinyl-Palmitate + CoA | cytosol | 2.3.1.75, 2.3.1.76, 2.3.1.135 | G209_RS42790 or WP_001748957.1 or WP_000086692.1 | -
RTNLAT: Acyl-CoA:retinol O-acyltransferase | Acyl coenzyme A + All-trans-Retinol ⇌ Retinyl Ester + CoA + H+ | cytosol | - | WP_001748957.1 or WP_000086692.1 or G209_RS42790 | -

Genes: G209_RS42790, WP_001748957.1, WP_000086692.1, WP_000152557.1, G209_RS29940, G209_RS30830, G209_RS37180, WP_000864924.1, WP_001216339.1